One subsystem of iYL1228 strain model KP9721, a genome-scale metabolic model of Klebsiella pneumoniae strain KP9721: 5 reactions and 5 genes.

1. Cadaverine aminotranferase
   1,5-Diaminopentane + 2-Oxoglutarate => L-Glutamate + H2O + H+ + Piperideine  (cytosol)

2. 5-aminopentanoate:2-oxoglutarate aminotransferase, EC 2.6.1.48
   5-Aminopentanoate + 2-Oxoglutarate <=> L-Glutamate + 5-Oxopentanoate  (cytosol)
   Genes: gabT [KPN_00255]

3. Glutarate-semialdehyde:NAD+ oxidoreductase, EC 1.2.1.20
   H2O + NAD+ + 5-Oxopentanoate <=> Glutarate + 2 H+ + NADH  (cytosol)
   Genes: gabD [KPN_00256] or KPN_04772

4. Glutaryl-CoA synthetase, EC 6.2.1.6
   ATP C10H12N5O13P3 + CoA + Glutarate => ADP C10H12N5O10P2 + Glutaryl-CoA mitochondria + Phosphate  (cytosol)
   Genes: sucD [KPN_00735]

5. Piperideine dehydrogenase, EC 1.5.1
   2 H2O + NAD+ + Piperideine => 5-Aminopentanoate + H+ + NADH  (cytosol)
   Genes: garR [KPN_03537]

Subsystem: Lysine Metabolism